Fluorobenzoate degradation in Leptolyngbya sp. PCC 7376
Subsystem of Path2Models BMID000000142119, a genome-scale metabolic model of Leptolyngbya sp. PCC 7376. It holds 2 reactions and 1 gene.
The model assigns no subsystems; reactions are grouped by the KEGG pathway of their KEGG reaction, so a group may be only a fragment of its pathway. Arrows are two-way because the pipeline did not curate directions.

1. 4-fluoromuconolactone lactonohydrolase, EC 3.1.1.45
   H2O + 4-Fluoromuconolactone <-> 2 H(+) + maleylacetate + fluoride  (intracellular)
   Genes: Lepto7376_1712
   KEGG R08121

2. 5-fluoromuconolactone lactonohydrolase, EC 3.1.1.45
   H2O + 5-Fluoromuconolactone <-> 2 H(+) + maleylacetate + fluoride  (intracellular)
   Genes: Lepto7376_1712
   KEGG R08120